One subsystem of Model Exported from COBRA Toolbox (jensenlab/BacterAI), a genome-scale metabolic model of an organism or community that the file does not name: 6 reactions and 6 genes.
The model file names no subsystems; reactions are grouped by the subsystem or pathway that their identifiers have in BiGG, VMH, KEGG or MetaCyc, so a group may be only a fragment of its pathway.

reaction | equation | compartment | EC | gene rule | PMID
ATP:NAD+ 2'-phosphotransferase | ATP + NAD → NADP + ADP + H+ | cytosol | 2.7.1.23 | SGO_1221 | -
Nicotinamide amidohydrolase | H2O + Nicotinamide → Ammonium + Niacin | cytosol | 3.5.1.19 | SGO_0432 | -
Nicotinate D-ribonucleotide:pyrophosphate phosphoribosyltransferase | H2O + ATP + PRPP + Niacin → ADP + Phosphate + PPi + H+ + Nicotinate ribonucleotide | cytosol | 6.3.4.21 | SGO_0582 | -
ATP:nicotinamide-nucleotide adenylyltransferase | ATP + Nicotinate ribonucleotide → PPi + Deamido-NAD | cytosol | 2.7.7.18 | SGO_0447 | -
Deamino-NAD+:ammonia ligase (AMP-forming) | ATP + Ammonium + Deamido-NAD → NAD + PPi + AMP + 2 H+ | cytosol | 6.3.1.5 | SGO_0583 | -
NADP phosphatase | H2O + NADP → NAD + Phosphate | cytosol | 3.1.3.- | SGO_0444 | -

Subsystem: Nicotinate and nicotinamide metabolism